beta-Alanine metabolism in Bifidobacterium longum subsp. infantis
Subsystem of Bifidobacterium longum infantis ATCC 15697 (SysBioengLab/iLR578), a genome-scale metabolic model of Bifidobacterium longum subsp. infantis. It holds 3 reactions and 1 gene.

1. Aminobutyraldehyde Dehydrogenase (ABUTD), EC 1.2.1.-, 1.2.1.19, 1.2.1.3
   4-Aminobutanal + H2O + NAD+ -> 4-Aminobutanoate + 2 H+ + NADH  (cytosol)
   Genes: Blon_1961

2. 4-Aminobutyraldehyde:nad[c]+ oxidoreductase (ABUTR), EC 1.2.1.3
   4-Aminobutanal + H2O + NADP+ <-> 4-Aminobutanoate + 2 H+ + NADPH  (cytosol)
   Genes: Blon_1961

3. Aspartate 1-Decarboxylase (ASP1DC), EC 4.1.1.11, 4.1.1.15
   L-aspartate(1-) + H+ -> beta-alanine + CO2  (cytosol)